One subsystem of Path2Models BMID000000140347, a genome-scale metabolic model of Aggregatibacter actinomycetemcomitans ANH9381: 1 reaction and 2 genes.
The model assigns no subsystems; reactions are grouped by the KEGG pathway of their KEGG reaction, so a group may be only a fragment of its pathway. Arrows are two-way because the pipeline did not curate directions.

1. (5-Glutamyl)-peptide:amino-acid 5-glutamyltransferase, EC 2.3.2.2
   H(+) + an L-amino acid + leukotriene C4 <-> 5-L-glutamyl amino acid + leukotriene D4  (intracellular)
   Genes: ANH9381_1463 or MetaCyc_GHNV_1415_MONOMER

Subsystem: Arachidonic acid metabolism